Biotin metabolism in Homo sapiens
Subsystem of blankName (saracardoso/Metabolic_Models), a genome-scale metabolic model of Homo sapiens. It holds 14 reactions and 4 genes.

1. MAR07662, EC 3.5.1.12
   biocytin + H2O -> biotin + lysine  (nucleus)
   Genes: BTD Closed in the default model.

2. MAR07663, EC 3.5.1.12
   biocytin + H2O -> biotin + lysine  (extracellular)
   Genes: BTD Closed in the default model.

3. MAR07661, EC 3.5.1.12
   biocytin + H2O -> biotin + lysine  (cytosol)
   Genes: BTD Closed in the default model.

4. MAR07668, EC 6.3.4.9, 6.3.4.10, 6.3.4.11, 6.3.4.15
   ATP + biotin + H+ -> biotinyl-5-AMP + PPi  (cytosol)
   Genes: HLCS Closed in the default model.

5. MAR07670, EC 6.3.4.9, 6.3.4.10, 6.3.4.11, 6.3.4.15
   apoC-lys + biotinyl-5-AMP -> AMP + apoC-lys_btn + H+  (cytosol)
   Genes: HLCS Closed in the default model.

6. MAR07671, EC 3.4.-.-
   apoC-lys_btn + H2O -> MAM00185c + biocytin  (cytosol) Closed in the default model.

7. MAR07669
   MAM00185c + lysine -> apoC-lys + H+ + H2O  (cytosol) Closed in the default model.

8. MAR07672, EC 6.3.4.14
   apoC-lys_btn + ATP + HCO3- -> ADP + carboxybiotin-carboxyl-carrier + H+ + Pi  (cytosol)
   Genes: ACACB or ACACA Closed in the default model.

9. MAR07673, EC 6.4.1.2
   acetyl-CoA + carboxybiotin-carboxyl-carrier -> apoC-lys_btn + malonyl-CoA  (cytosol)
   Genes: ACACB or ACACA Closed in the default model.

10. Apocarboxylase Formation, Mitochondrial (MAR00073)
   lysine + MAM00185m -> H+ + H2O + apoC-lys  (mitochondria) Closed in the default model.

11. Holocarboxylase Synthestase (Biotin Protein Ligase), Mitochondrial (MAR00092), EC 3.5.1.12
   apoC-lys + biotinyl-5-AMP -> AMP + H+ + apoC-lys_btn  (mitochondria)
   Genes: HLCS Closed in the default model.

12. Proteolysis of ApoC-Lys-Biotin, Mitochondrial (MAR00074)
   H2O + apoC-lys_btn -> MAM00185m + biocytin  (mitochondria) Closed in the default model.

13. Biotinidase (Biotin), Mitochondrial (MAR00091), EC 3.5.1.12
   H2O + biocytin -> lysine + biotin  (mitochondria)
   Genes: BTD
   Evidence: PMID 12459313, 15059618 Closed in the default model.

14. Biotin-[Acetyl Coenzyme A-Carboxylase] Ligase, Mitochondrial (MAR00086), EC 6.3.4.15
   ATP + H+ + biotin -> PPi + biotinyl-5-AMP  (mitochondria)
   Genes: HLCS
   Evidence: PMID 12459313, 7842009 Closed in the default model.